blankName (saracardoso/Metabolic_Models): Galactose metabolism
Organism: Homo sapiens
21 reactions and 29 genes.

1. MAR04130, EC 2.7.1.6
   ATP + galactose → ADP + alpha-D-galactose-1-phosphate + H+  (cytosol)
   Genes: GALK1 or GALK2
   MetaNetX MNXR99985 Closed in the default model.

2. MAR08767, EC 2.7.7.12
   alpha-D-galactose-1-phosphate + H+ + UTP → PPi + UDP-galactose  (cytosol)
   Genes: GALT
   KEGG R00502; MetaNetX MNXR100027 Closed in the default model.

3. MAR04128, EC 5.1.3.2
   UDP-galactose ⇌ UDP-glucose  (cytosol)
   Genes: GALE
   Evidence: PMID 191453, 845161
   KEGG R00291; MetaNetX MNXR105057

4. MAR04132, EC 2.7.7.12
   galactose-1-phosphate + UDP-glucose → glucose-1-phosphate + UDP-galactose  (cytosol)
   Genes: GALT
   Evidence: PMID 10993714
   KEGG R00955; MetaNetX MNXR105090 Closed in the default model.

5. MAR03944, EC 2.7.7.9
   glucose-1-phosphate + H+ + UTP → PPi + UDP-glucose  (cytosol)
   Genes: UGP2
   Evidence: PMID 223665, 4433565, 4436332, 6318818, 6320876, 8612650
   KEGG R00289; MetaNetX MNXR100022

6. MAR04131, EC 2.7.7.12
   glucose-1-phosphate + UDP-galactose → alpha-D-galactose-1-phosphate + UDP-glucose  (cytosol)
   Genes: GALT
   KEGG R00955; MetaNetX MNXR105090 Closed in the default model.

7. MAR04303, EC 3.2.1.10, 3.2.1.20, 3.2.1.48
   H2O + sucrose → fructose + glucose  (extracellular)
   Genes: SI or GAA or GANC or MGAM
   Evidence: PMID 12055199
   KEGG R00801; MetaNetX MNXR104638

8. MAR04832, EC 3.2.1.23
   3-keto-beta-D-galactose + glucose → 3-ketolactose + H2O  (extracellular)
   Genes: LCT and GLB1L and GLB1 and TMPPE
   Evidence: PMID 3109378
   KEGG R04783; MetaNetX MNXR105374, MNXR109113 Closed in the default model.

9. MAR04831, EC 1.1.99.13
   lactose + NAD+ ⇌ 3-ketolactose + H+ + NADH  (extracellular)
   KEGG R01680; MetaNetX MNXR107115

10. MAR04414, EC 2.7.1.6
   ATP + galactose → ADP + galactose-1-phosphate + H+  (cytosol)
   Genes: GALK1 or GALK2 or FAM227B
   Evidence: PMID 8908517
   KEGG R01092; MetaNetX MNXR99985 Closed in the default model.

11. MAR04415, EC 3.2.1.23, 3.2.1.108
   H2O + lactose → galactose + glucose  (extracellular)
   Genes: LCT and GLB1L and GLB1 and TMPPE
   Evidence: PMID 6786877
   KEGG R01100; MetaNetX MNXR101000 Closed in the default model.

12. MAR04416, EC 3.2.1.22, 3.2.1.23
   galactosylglycerol + H2O → galactose + glycerol  (extracellular)
   Genes: GLA or GLB1 or RPL36A
   Evidence: PMID 3569296
   KEGG R01104; MetaNetX MNXR100115 Closed in the default model.

13. MAR07674, EC 2.4.1.22
   glucose + UDP-galactose → H+ + lactose + UDP  (Golgi apparatus)
   Genes: B4GALT1 or B4GALT2 or LALBA
   KEGG R00503; MetaNetX MNXR105080 Closed in the default model.

14. MAR08761, EC 2.7.1.3
   ATP + D-tagatose → ADP + D-tagatose-6-phosphate + H+  (cytosol)
   Genes: KHK
   KEGG R02927; MetaNetX MNXR100938 Closed in the default model.

15. MAR04775, EC 2.7.1.11
   D-tagatose-6-phosphate + ITP → H+ + IDP + tagatose-1,6-bisphosphate  (cytosol)
   Genes: PFKP or PFKL or PFKM
   Evidence: PMID 131802, 1810251
   KEGG R03239; MetaNetX MNXR105356, MNXR108041 Closed in the default model.

16. MAR04774, EC 2.7.1.11
   CDP + H+ + tagatose-1,6-bisphosphate → CTP + D-tagatose-6-phosphate  (cytosol)
   Genes: PFKP or PFKL or PFKM
   Evidence: PMID 131802, 1810251, 193556, 2987258, 6091737
   KEGG R03237; MetaNetX MNXR105355, MNXR108039 Closed in the default model.

17. MAR08762, EC 4.1.2.13
   D-tagatose-6-phosphate → DHAP + glyceraldehyde  (cytosol)
   Genes: ALDOC or ALDOB or ALDOA or LOC112694756
   MetaNetX MNXR99466 Closed in the default model.

18. D-Tagatose 1-Phosphate D-Glyceraldehyde-3-Phosphate-Lyase, EC 4.1.2.13
   D-Tagatose 1-Phosphate ⇌ DHAP + glyceraldehyde  (cytosol)
   Genes: ALDOB
   Evidence: PMID 2996495, 6284103, 6298387
   MetaNetX MNXR99463

19. MAR08764, EC 3.2.1.108
   H2O + lactose → galactose + glucose  (lysosome)
   Genes: LCT
   KEGG R06114; MetaNetX MNXR101000 Closed in the default model.

20. MAR08766, EC 1.1.1.21
   galactose + H+ + NADPH ⇌ galactitol + NADP+  (cytosol)
   Genes: AKR1B1 or AKR1B10
   KEGG R01095; MetaNetX MNXR100012

21. Ketohexokinase (D-Tagatose), EC 2.7.1.3
   ATP + D-tagatose → ADP + H+ + D-Tagatose 1-Phosphate  (cytosol)
   Genes: KHK
   Evidence: PMID 2996495, 6284103, 6298387
   MetaNetX MNXR100938

Genes: UGP2, GALE, GALK1, GALK2, GALT, SI, GAA, GANC, MGAM, FAM227B, LCT, GLB1L, GLB1, TMPPE, GLA, RPL36A, PFKP, PFKL, PFKM, B4GALT1, B4GALT2, LALBA, KHK, ALDOC, ALDOB, ALDOA, LOC112694756, AKR1B1, AKR1B10